# Metabolic pathways - Mugil cephalus (flathead mullet) (part 9 of 14)
KEGG pathway mcep01100
Organism: Mugil cephalus (flathead mullet) (Eukaryotes > Animals > Fishes > other Teleostei)
Derived from the reference map by orthology, which does not show that the pathway is active here.

Further reactions:
  Folate <=> Tetrahydrofolate. Tetrahydrofolate + 2 NADP+ <=> Folate + 2 NADPH + 2 H+ (R00940, EC 1.5.1.3). Catalysed by dihydrofolate reductase: dhfr, zgc:153031.
  Dihydrofolate <=> Folate. Dihydrofolate + NADP+ <=> Folate + NADPH + H+ (R02236, EC 1.5.1.3). Catalysed by dihydrofolate reductase: dhfr, zgc:153031.
  L-Methionine <=> 4-Methylthio-2-oxobutanoic acid. L-Methionine + H2O + Oxygen <=> 4-Methylthio-2-oxobutanoic acid + Ammonia + Hydrogen peroxide (R00648, EC 1.4.3.2). Catalysed by L-amino-acid oxidase: 125009163, il4i1, 125024027, 125024064.
  Methanethiol <=> Hydrogen sulfide. Methanethiol + Oxygen + H2O <=> Hydrogen sulfide + Formaldehyde + Hydrogen peroxide (R01851, EC 1.8.3.4). Catalysed by methanethiol oxidase: selenbp1 (125016928).
  Thiosulfate <=> Sulfite. Thiosulfate + Cyanide ion <=> Sulfite + Thiocyanate (R01931, EC 2.8.1.1). Catalysed by thiosulfate/3-mercaptopyruvate sulfurtransferase: mpst.
  ADP <=> AMP. ADP + H2O <=> AMP + Orthophosphate (R00122, EC 3.6.1.5). Catalysed by apyrase: entpd3, entpd1.
  AMP <=> Adenosine. ATP + Adenosine <=> ADP + AMP (R00185, EC 2.7.1.20). Catalysed by adenosine kinase: adka (125018753), adkb (125022900).
  Adenosine <=> Adenine. Adenosine + Orthophosphate <=> Adenine + alpha-D-Ribose 1-phosphate (R01561, EC 2.4.2.1). Catalysed by purine-nucleoside phosphorylase: pnp4a, pnp5b, pnp6, pnp4b, pnp5a; purine-nucleoside/S-methyl-5'-thioadenosine phosphorylase / adenosine deaminase: lacc1.
  AMP <=> Adenine. AMP + Diphosphate <=> Adenine + 5-Phospho-alpha-D-ribose 1-diphosphate (R00190, EC 2.4.2.7). Catalysed by adenine phosphoribosyltransferase: aprt (125019277).
  P1,P4-Bis(5'-adenosyl)tetraphosphate <=> ATP. P1,P4-Bis(5'-adenosyl)tetraphosphate + H2O <=> ATP + AMP (R00184, EC 3.6.1.17). Catalysed by bis(5'-nucleosidyl)-tetraphosphatase: nudt2 (125006322).
  ATP <=> AMP. ATP + H2O <=> AMP + Diphosphate (R00087, EC 3.6.1.9). Catalysed by ectonucleotide pyrophosphatase/phosphodiesterase family member 1/3: enpp1, 125019750.
  ATP <=> 3',5'-Cyclic AMP. ATP <=> 3',5'-Cyclic AMP + Diphosphate (R00089, EC 4.6.1.1). Catalysed by adenylate cyclase 1: 125008823, 125011216; adenylate cyclase 2: adcy2a, adcy2b; adenylate cyclase 3: 124999397, adcy3a; adenylate cyclase 5: adcy5; adenylate cyclase 6: 125015099, 125019197; adenylate cyclase 7: adcy7; adenylate cyclase 8: si:dkey-206f10.1, 125000626, adcy8; adenylate cyclase 9: 124997289, adcy9a.
  3',5'-Cyclic AMP <=> AMP. 3',5'-Cyclic AMP + H2O <=> AMP (R00191, EC 3.1.4.17, 3.1.4.53). Catalysed by cAMP-specific phosphodiesterase 4: pde4a (124997627), 125003820, pde4cb (125009658), pde4ba (125010001), pde4ca (125010444), 125011353, pde4d (125012651); cGMP-inhibited 3',5'-cyclic phosphodiesterase B: pde3b; dual 3',5'-cyclic-AMP and -GMP phosphodiesterase 11: pde11al, pde11a; calcium/calmodulin-dependent 3',5'-cyclic nucleotide phosphodiesterase: 124995962, 125006551, pde1cb, pde1a; cGMP-dependent 3',5'-cyclic phosphodiesterase: pde2a; high affinity cAMP-specific 3',5'-cyclic phosphodiesterase 7: pde7a (124995851), 124999226; high affinity cAMP-specific and IBMX-insensitive 3',5'-cyclic phosphodiesterase 8: pde8b (124997162), pde8a (125005089); cAMP and cAMP-inhibited cGMP 3',5'-cyclic phosphodiesterase 10: pde10a; cGMP-inhibited 3',5'-cyclic phosphodiesterase A: 125013660, 125014874.
  dATP <=> dADP. dATP + Pyruvate <=> dADP + Phosphoenolpyruvate (R01138, EC 2.7.1.40). Catalysed by pyruvate kinase: pkma, 125014881, pklr.
  dADP <=> dAMP. ATP + dAMP <=> ADP + dADP (R01547, EC 2.7.4.3). Catalysed by adenylate kinase: ak1, 124998700, ak4, ak5, ak8, ak2, ak7b; adenylate kinase: ak6; adenylate/nucleoside-diphosphate kinase: ak9.
  dAMP <=> Deoxyadenosine. dAMP + H2O <=> Deoxyadenosine + Orthophosphate (R02088, EC 3.1.3.5, 3.1.3.89). Catalysed by 5'-nucleotidase: nt5c2l1, nt5c1bb, nt5c2b, 125014658, nt5c2a, nt5c1aa, 125021937, 125023235, 125023239, 125023240, 125023241; 5'-deoxynucleotidase: hddc2; 5'-nucleotidase: nt5e, 125023215.
  Deoxyadenosine <=> Deoxyinosine. Deoxyadenosine + H2O <=> Deoxyinosine + Ammonia (R02556, EC 3.5.4.4). Catalysed by adenosine deaminase: ada; adenosine deaminase CECR1: ada2b, ada2a.
  Deoxyadenosine <=> Adenine. Deoxyadenosine + Orthophosphate <=> Adenine + 2-Deoxy-D-ribose 1-phosphate (R02557, EC 2.4.2.1). Catalysed by purine-nucleoside phosphorylase: pnp4a, pnp5b, pnp6, pnp4b, pnp5a.
  dAMP <=> Deoxyadenosine. ATP + Deoxyadenosine <=> ADP + dAMP (R02089, EC 2.7.1.76). Catalysed by deoxycitidine/deoxyadenosine/deoxyguanosine kinase: dck, zgc:110540.
  Sulfite <=> Sulfate. Sulfite + Oxygen + H2O <=> Sulfate + Hydrogen peroxide (R00533, EC 1.8.3.1). Catalysed by sulfite oxidase: suox (125006611).
  Hydrogen sulfide <=> S-Sulfanylglutathione. Hydrogen sulfide + Glutathione + Quinone <=> S-Sulfanylglutathione + Hydroquinone (R11929, EC 1.8.5.8). Catalysed by eukaryotic sulfide quinone oxidoreductase: sqor (125014576).
  S-Sulfanylglutathione <=> Sulfite. S-Sulfanylglutathione + Oxygen + H2O <=> Glutathione + Sulfite (R08678, EC 1.13.11.18). Catalysed by sulfur dioxygenase: ethe1 (125016967).
  Cob(I)yrinate a,c diamide <=> Adenosyl cobyrinate a,c diamide. Cob(I)yrinate a,c diamide + ATP <=> Adenosyl cobyrinate a,c diamide + Triphosphate (R05220, EC 2.5.1.17). Catalysed by cob(I)alamin adenosyltransferase: mmab.
  1-(5'-Phosphoribosyl)-5-amino-4-imidazolecarboxamide <=> 5-Amino-4-imidazolecarboxyamide. 1-(5'-Phosphoribosyl)-5-amino-4-imidazolecarboxamide + Diphosphate <=> 5-Amino-4-imidazolecarboxyamide + 5-Phospho-alpha-D-ribose 1-diphosphate (R04378, EC 2.4.2.7). Catalysed by adenine phosphoribosyltransferase: aprt.
  Hypoxanthine <=> Deoxyinosine. Deoxyinosine + Orthophosphate <=> Hypoxanthine + 2-Deoxy-D-ribose 1-phosphate (R02748, EC 2.4.2.1). Catalysed by purine-nucleoside phosphorylase: pnp4a, pnp5b, pnp6, pnp4b, pnp5a.
  IMP <=> Hypoxanthine. IMP + Diphosphate <=> Hypoxanthine + 5-Phospho-alpha-D-ribose 1-diphosphate (R01132, EC 2.4.2.8). Catalysed by hypoxanthine phosphoribosyltransferase: hprt1, hprt1l.
  IMP <=> GMP. IMP + Ammonia + NADP+ <=> GMP + NADPH + H+ (R01134, EC 1.7.1.7). Catalysed by GMP reductase: gmpr (125020507), gmpr2 (125020550).
  Dimethylallyl diphosphate <=> tRNA containing 6-isopentenyladenosine. Dimethylallyl diphosphate + tRNA adenine <=> Diphosphate + tRNA containing 6-isopentenyladenosine (R01122, EC 2.5.1.75). Catalysed by tRNA dimethylallyltransferase: trit1 (125020281).
  3-Methyl-2-oxobutanoic acid <=> [Dihydrolipoyllysine-residue (2-methylpropanoyl)transferase] S-(2-methylpropanoyl)dihydrolipoyllysine. 3-Methyl-2-oxobutanoic acid + Enzyme N6-(lipoyl)lysine <=> [Dihydrolipoyllysine-residue (2-methylpropanoyl)transferase] S-(2-methylpropanoyl)dihydrolipoyllysine + CO2 (R01701, EC 1.2.4.4). Catalysed by 2-oxoisovalerate dehydrogenase E1 component subunit alpha: bckdha; 2-oxoisovalerate dehydrogenase E1 component subunit beta: bckdhb.
  2-Oxobutanoate <=> 2-(alpha-Hydroxypropyl)thiamine diphosphate. 2-Oxobutanoate + Thiamin diphosphate <=> 2-(alpha-Hydroxypropyl)thiamine diphosphate + CO2 (R10996, EC 1.2.4.4). Catalysed by 2-oxoisovalerate dehydrogenase E1 component subunit alpha: bckdha; 2-oxoisovalerate dehydrogenase E1 component subunit beta: bckdhb.
  2-(alpha-Hydroxypropyl)thiamine diphosphate <=> Enzyme N6-(S-propyldihydrolipoyl)lysine. 2-(alpha-Hydroxypropyl)thiamine diphosphate + Enzyme N6-(lipoyl)lysine <=> Enzyme N6-(S-propyldihydrolipoyl)lysine + Thiamin diphosphate (R10997, EC 1.2.4.4). Catalysed by 2-oxoisovalerate dehydrogenase E1 component subunit alpha: bckdha; 2-oxoisovalerate dehydrogenase E1 component subunit beta: bckdhb.
  (S)-3-Methyl-2-oxopentanoic acid <=> [Dihydrolipoyllysine-residue (2-methylpropanoyl)transferase] S-(2-methylbutanoyl)dihydrolipoyllysine. (S)-3-Methyl-2-oxopentanoic acid + Enzyme N6-(lipoyl)lysine <=> [Dihydrolipoyllysine-residue (2-methylpropanoyl)transferase] S-(2-methylbutanoyl)dihydrolipoyllysine + CO2 (R04225, EC 1.2.4.4). Catalysed by 2-oxoisovalerate dehydrogenase E1 component subunit alpha: bckdha; 2-oxoisovalerate dehydrogenase E1 component subunit beta: bckdhb.
  (S)-2-Methylbutanoyl-CoA <=> [Dihydrolipoyllysine-residue (2-methylpropanoyl)transferase] S-(2-methylbutanoyl)dihydrolipoyllysine. (S)-2-Methylbutanoyl-CoA + Enzyme N6-(dihydrolipoyl)lysine <=> CoA + [Dihydrolipoyllysine-residue (2-methylpropanoyl)transferase] S-(2-methylbutanoyl)dihydrolipoyllysine (R03174, EC 2.3.1.168). Catalysed by 2-oxoisovalerate dehydrogenase E2 component (dihydrolipoyl transacylase): dbt.
  alpha-D-Glucose <=> D-Fructose (R00878, EC 5.3.1.5). Catalysed by xylose isomerase: 125015800.
  D-Fructose <=> D-Fructose 6-phosphate. ATP + D-Fructose <=> ADP + D-Fructose 6-phosphate (R00760, EC 2.7.1.1). Catalysed by hexokinase: 125003690, 125006001, 125006002, hk2, 125021820.
  D-Fructose <=> D-Fructose 1-phosphate. ATP + D-Fructose <=> ADP + D-Fructose 1-phosphate (R00866, EC 2.7.1.3). Catalysed by ketohexokinase: khk (125007208).
  D-Fructose 1-phosphate <=> Glycerone phosphate. D-Fructose 1-phosphate <=> Glycerone phosphate + D-Glyceraldehyde (R02568, EC 4.1.2.13). Catalysed by fructose-bisphosphate aldolase, class I: aldob, aldoca, aldocb, aldoab.
  alpha-D-Glucose <=> beta-D-Glucose (R01602, EC 5.1.3.3). Catalysed by aldose 1-epimerase: galm.
  beta-D-Glucose <=> beta-D-Glucose 6-phosphate. ATP + beta-D-Glucose <=> ADP + beta-D-Glucose 6-phosphate (R01600, EC 2.7.1.1, 2.7.1.2). Catalysed by hexokinase: 125003690, 125006001, 125006002, hk2, 125021820; glucokinase: gck.
  beta-D-Glucose <=> beta-D-Glucose 6-phosphate. beta-D-Glucose + ADP <=> beta-D-Glucose 6-phosphate + AMP (R09086, EC 2.7.1.147). Catalysed by ADP-dependent glucokinase: adpgk2, adpgk.
  alpha-D-Glucose <=> Dextrin. Dextrin + H2O <=> D-Glucose + Dextrin (R01791, EC 3.2.1.3). Catalysed by maltase-glucoamylase: si (125013595).
  alpha-D-Glucose 6-phosphate <=> alpha-D-Glucose. alpha-D-Glucose 6-phosphate + H2O <=> alpha-D-Glucose + Orthophosphate (R01788, EC 3.1.3.9). Catalysed by glucose-6-phosphatase: 125018275, g6pc1a.2 (125022132), g6pc1a.1 (125022133), g6pc3 (125022287).
  (Man)1 (Ser/Thr)1 <=> (GlcNAc)1 (Man)1 (Ser/Thr)1. UDP-N-acetyl-D-glucosamine + G13027 <=> UDP + G13026 (R07619, EC 2.4.1.-). Catalysed by beta-1,2-N-acetylglucosaminyltransferase: pomgnt1 (125009869).
  (GlcNAc)1 (Man)1 (Ser/Thr)1 <=> (GlcNAc)2 (Man)1 (Ser/Thr)1. UDP-N-acetyl-D-glucosamine + G13026 <=> UDP + G13028 (R07621, EC 2.4.1.-). Catalysed by mannosyl alpha-1,6-glycoprotein beta-1,6-N-acetyl-glucosaminyltransferase, isozyme B: mgat5b, 124999921.
  CTP <=> CMP. CTP + H2O <=> CMP + Diphosphate (R00515, EC 3.6.1.9, 3.6.1.-). Catalysed by ectonucleotide pyrophosphatase/phosphodiesterase family member 1/3: enpp1, 125019750; putative bifunctional nucleoside triphosphate pyrophosphatase / methyltransferase: asmtl (125017306).
  CMP <=> Cytidine. CMP + H2O <=> Cytidine + Orthophosphate (R00511, EC 3.1.3.5). Catalysed by 5'-nucleotidase: nt5c2l1, nt5c1bb, nt5c2b, 125014658, nt5c2a, nt5c1aa, 125021937, 125023235, 125023239, 125023240, 125023241; 5'-nucleotidase: nt5e, 125023215.
  Cytidine <=> Uridine. Cytidine + H2O <=> Uridine + Ammonia (R01878, EC 3.5.4.5). Catalysed by cytidine deaminase: 125006629, zgc:103586 (125015764).
  Malonate <=> Malonyl-CoA. ATP + Malonate + CoA <=> AMP + Diphosphate + Malonyl-CoA (R12300, EC 6.2.1.76, 6.2.1.-). Catalysed by malonyl-CoA/methylmalonyl-CoA synthetase: acsf3.
  Uracil <=> Pseudouridine 5'-phosphate. Uracil + D-Ribose 5-phosphate <=> Pseudouridine 5'-phosphate + H2O (R01055, EC 4.2.1.70). Catalysed by pseudouridylate synthase / pseudouridine kinase: zgc:136858 (125015233).
  CMP <=> Cytidine. ATP + Cytidine <=> ADP + CMP (R00513, EC 2.7.1.48). Catalysed by uridine kinase: uckl1a (124995416), uck1 (124996402), uck2a (125009006), uck2b (125010534), uckl1b (125013928).
  CMP <=> Cytidine. UTP + Cytidine <=> UDP + CMP (R00516). Catalysed by uridine kinase: uckl1a, uck1, uck2a, uck2b, uckl1b.
  CMP <=> Cytidine. GTP + Cytidine <=> GDP + CMP (R00517, EC 2.7.1.48). Catalysed by uridine kinase: uckl1a, uck1, uck2a, uck2b, uckl1b.
  CMP <=> Cytidine. dATP + Cytidine <=> dADP + CMP (R01548). Catalysed by uridine kinase: uckl1a, uck1, uck2a, uck2b, uckl1b.
  CMP <=> Cytidine. dGTP + Cytidine <=> dGDP + CMP (R02091). Catalysed by uridine kinase: uckl1a, uck1, uck2a, uck2b, uckl1b.
  CMP <=> Cytidine. dCTP + Cytidine <=> dCDP + CMP (R02371). Catalysed by uridine kinase: uckl1a, uck1, uck2a, uck2b, uckl1b.
  CMP <=> Cytidine. dUTP + Cytidine <=> dUDP + CMP (R02372). Catalysed by uridine kinase: uckl1a, uck1, uck2a, uck2b, uckl1b.
  CTP <=> CDP. CTP + H2O <=> CDP + Orthophosphate (R00569, EC 3.6.1.5). Catalysed by apyrase: entpd3, entpd1.
  CDP <=> CMP. ATP + CMP <=> ADP + CDP (R00512, EC 2.7.4.14). Catalysed by UMP-CMP kinase: cmpk1; UMP-CMP kinase 2, mitochondrial: cmpk2.
  CDP <=> CMP. CDP + H2O <=> CMP + Orthophosphate (R00514, EC 3.6.1.5). Catalysed by apyrase: entpd3, entpd1.
  dCTP <=> dCMP. dCTP + H2O <=> dCMP + Diphosphate (R01668, EC 3.6.1.12). Catalysed by dCTP diphosphatase: dctpp1 (125003787).
  UTP <=> UDP. UTP + H2O <=> UDP + Orthophosphate (R00159, EC 3.6.1.5). Catalysed by apyrase: entpd3, entpd1.
  dUDP <=> dUMP. ATP + dUMP <=> ADP + dUDP (R02098, EC 2.7.4.9). Catalysed by dTMP kinase: dtymk.
  dUMP <=> dCMP. dCMP + H2O <=> dUMP + Ammonia (R01663, EC 3.5.4.12). Catalysed by dCMP deaminase: dctd (125003575).
  L-Lysine + Biotin <=> Biocytin. Biocytin + H2O <=> Biotin + L-Lysine (R01077, EC 3.5.1.12). Catalysed by biotinidase: btd (125019389).
  D-Proline <=> 1-Pyrroline-2-carboxylate. D-Proline + Oxygen <=> 1-Pyrroline-2-carboxylate + Hydrogen peroxide (R02894, EC 1.4.3.3). Catalysed by D-amino-acid oxidase: 125012174.
  Cadaverine <=> 5-Aminopentanal. Cadaverine + H2O + Oxygen <=> 5-Aminopentanal + Ammonia + Hydrogen peroxide (R06740, EC 1.4.3.21). Catalysed by primary-amine oxidase: 124997698, 124997699.
  (S)-2,3,4,5-Tetrahydropyridine-2-carboxylate <=> L-Pipecolate. L-Pipecolate + Oxygen <=> (S)-2,3,4,5-Tetrahydropyridine-2-carboxylate + Hydrogen peroxide (R02204, EC 1.5.3.7). Catalysed by sarcosine oxidase / L-pipecolate oxidase: pipox.
  D-Serine <=> Pyruvate. D-Serine <=> Pyruvate + Ammonia (R00221, EC 4.3.1.18). Catalysed by D-serine ammonia-lyase: zgc:162816 (125010498).
  L-Serine <=> Dehydroalanine. L-Serine <=> Dehydroalanine + H2O (R00590, EC 4.3.1.17). Catalysed by L-serine/L-threonine ammonia-lyase: 125012339, sdsl.
  L-Serine <=> L-Cysteine. L-Serine + Hydrogen sulfide <=> L-Cysteine + H2O (R00891, EC 4.2.1.22). Catalysed by cystathionine beta-synthase: 125001270, cbsb.
  L-Serine <=> 5,10-Methylenetetrahydromethanopterin. L-Serine + 5,6,7,8-Tetrahydromethanopterin <=> 5,10-Methylenetetrahydromethanopterin + Glycine + H2O (R09099, EC 2.1.2.1). Catalysed by glycine hydroxymethyltransferase: shmt1, 124998884, shmt2.
  UDP-N-acetyl-alpha-D-glucosamine <=> Chitin. UDP-N-acetyl-alpha-D-glucosamine + Chitin <=> UDP + Chitin (R02335, EC 2.4.1.16). Catalysed by chitin synthase: chs1 (125005841), 125020305.
  Chitin <=> N-Acetyl-D-glucosamine. Chitin + H2O <=> N-Acetyl-D-glucosamine + Chitin (R01206, EC 3.2.1.14). Catalysed by chitinase: 124995869, 125006354, 125006810, chia.1 (125006880), 125007349, 125020978.
  N-Acetyl-D-glucosamine <=> N-Acetyl-D-mannosamine (R01207, EC 5.1.3.8). Catalysed by N-acylglucosamine 2-epimerase: 125020807.
  Chitin <=> Chitobiose. Chitin + H2O <=> Chitobiose + Chitin (R02334, EC 3.2.1.14). Catalysed by chitinase: 124995869, 125006354, 125006810, chia.1, 125007349, 125020978.
  Chitobiose <=> N-Acetyl-D-glucosamine. Chitobiose + H2O <=> 2 N-Acetyl-D-glucosamine (R00022, EC 3.2.1.52). Catalysed by hexosaminidase: hexb, hexa.
  Uroporphyrinogen I <=> Coproporphyrinogen I. Uroporphyrinogen I <=> Coproporphyrinogen I + 4 CO2 (R04972, EC 4.1.1.37). Catalysed by uroporphyrinogen decarboxylase: urod.
  Heme <=> Biliverdin. Heme + 3 [Reduced NADPH---hemoprotein reductase] + 3 Oxygen <=> Biliverdin + CO + Fe2+ + 3 [Oxidized NADPH---hemoprotein reductase] + 3 H2O (R00311, EC 1.14.14.18). Catalysed by heme oxygenase 1: hmox1a (124998350), 125003482; heme oxygenase 2: hmox2b (124998004), hmox2a (125001369).
  Heme <=> Cytochrome c. Cytochrome c <=> Apocytochrome c + Heme (R02480, EC 4.4.1.17). Catalysed by cytochrome c heme-lyase: 124995626.
  Heme <=> Heme O. Heme + H2O + trans,trans-Farnesyl diphosphate <=> Heme O + Diphosphate (R07411, EC 2.5.1.141). Catalysed by heme o synthase: cox10 (125022733).
  Heme O <=> Heme A. Heme O + H2O + 2 Acceptor <=> Heme A + 2 Reduced acceptor (R07412, EC 1.17.99.9). Catalysed by heme a synthase: cox15 (125018798).
  L-Proline <=> Hydroxyproline. L-Proline + 2-Oxoglutarate + Oxygen <=> Hydroxyproline + Succinate + CO2 (R01252, EC 1.14.11.2). Catalysed by prolyl 4-hydroxylase: p4ha3 (125013298), p4ha1b (125018535), p4ha2 (125021453).
  Hydroxyproline <=> L-1-Pyrroline-3-hydroxy-5-carboxylate. Hydroxyproline + NAD+ <=> L-1-Pyrroline-3-hydroxy-5-carboxylate + NADH + H+ (R03291, EC 1.5.1.2). Catalysed by pyrroline-5-carboxylate reductase: 124997292, pycr1b, pycr3.
  Hydroxyproline <=> L-1-Pyrroline-3-hydroxy-5-carboxylate. Hydroxyproline + NADP+ <=> L-1-Pyrroline-3-hydroxy-5-carboxylate + NADPH + H+ (R03293, EC 1.5.1.2). Catalysed by pyrroline-5-carboxylate reductase: 124997292, pycr1b, pycr3.
  Hydroxyproline <=> L-1-Pyrroline-3-hydroxy-5-carboxylate. Hydroxyproline + Quinone <=> L-1-Pyrroline-3-hydroxy-5-carboxylate + Hydroquinone (R03295, EC 1.5.5.3). Catalysed by hydroxyproline dehydrogenase: prodh2 (125022425).
  alpha-D-Ribose 1-phosphate <=> D-Ribose 5-phosphate (R01057, EC 5.4.2.2, 5.4.2.7). Catalysed by phosphoglucomutase: pgm1, 125011425; phosphoglucomutase / phosphopentomutase: pgm2.
  UMP <=> UTP. UTP + H2O <=> UMP + Diphosphate (R00662, EC 3.6.1.9, 3.6.1.-). Catalysed by ectonucleotide pyrophosphatase/phosphodiesterase family member 1/3: enpp1, 125019750; putative bifunctional nucleoside triphosphate pyrophosphatase / methyltransferase: asmtl.
  UMP <=> Uridine. UMP + H2O <=> Uridine + Orthophosphate (R00963, EC 3.1.3.5). Catalysed by 5'-nucleotidase: nt5c2l1, nt5c1bb, nt5c2b, 125014658, nt5c2a, nt5c1aa, 125021937, 125023235, 125023239, 125023240, 125023241; 5'-nucleotidase: nt5e, 125023215.
  UMP <=> Uridine. UTP + Uridine <=> UDP + UMP (R00967). Catalysed by uridine kinase: uckl1a, uck1, uck2a, uck2b, uckl1b.
  UMP <=> Uridine. GTP + Uridine <=> GDP + UMP (R00968, EC 2.7.1.48). Catalysed by uridine kinase: uckl1a, uck1, uck2a, uck2b, uckl1b.
  UMP <=> Uridine. ITP + Uridine <=> IDP + UMP (R00970). Catalysed by uridine kinase: uckl1a, uck1, uck2a, uck2b, uckl1b.
  UMP <=> Uridine. dGTP + Uridine <=> dGDP + UMP (R01880). Catalysed by uridine kinase: uckl1a, uck1, uck2a, uck2b, uckl1b.
  UMP <=> Uridine. dTTP + Uridine <=> dTDP + UMP (R02097). Catalysed by uridine kinase: uckl1a, uck1, uck2a, uck2b, uckl1b.
  UMP <=> Uridine. dCTP + Uridine <=> dCDP + UMP (R02327). Catalysed by uridine kinase: uckl1a, uck1, uck2a, uck2b, uckl1b.
  UMP <=> Uridine. dUTP + Uridine <=> dUDP + UMP (R02332). Catalysed by uridine kinase: uckl1a, uck1, uck2a, uck2b, uckl1b.
  Riboflavin <=> FMN. FMN + H2O <=> Riboflavin + Orthophosphate (R00548, EC 3.1.3.2). Catalysed by tartrate-resistant acid phosphatase type 5: acp5b (124996028), acp5a (125004192); low molecular weight phosphotyrosine protein phosphatase: acp1; lysosomal acid phosphatase: 125000796, 125000799.
  FAD <=> FMN. FAD + H2O <=> AMP + FMN (R00160, EC 3.6.1.9). Catalysed by ectonucleotide pyrophosphatase/phosphodiesterase family member 1/3: enpp1, 125019750.
  Thiamin diphosphate <=> Thiamin monophosphate. Thiamin diphosphate + H2O <=> Thiamin monophosphate + Orthophosphate (R00615, EC 3.6.1.15). Catalysed by nucleoside-triphosphatase: ntpcr.
  Thiamin diphosphate <=> Thiamin triphosphate. Thiamin triphosphate + H2O <=> Thiamin diphosphate + Orthophosphate (R00618, EC 3.6.1.28). Catalysed by thiamine-triphosphatase: thtpa (124995403).
  Thiamin diphosphate <=> Thiamin triphosphate. Thiamin diphosphate + ADP <=> Thiamin triphosphate + AMP (R11319, EC 2.7.4.3). Catalysed by adenylate kinase: ak1, 124998700, ak4, ak5, ak8, ak2, ak7b.
  1-Phosphatidyl-D-myo-inositol <=> Inositol 1-phosphate. 1-Phosphatidyl-D-myo-inositol + H2O <=> Inositol 1-phosphate + 1,2-Diacyl-sn-glycerol (R03332, EC 3.1.4.11, 4.6.1.13). Catalysed by phosphatidylinositol phospholipase C, gamma-1: 125009887, plcg1; 1-phosphatidylinositol phosphodiesterase: 125016486, si:dkey-266f7.9 (125020013); phosphatidylinositol phospholipase C, delta: plcd1a, plcd3a, plcd4a, 125010087, plcd4b, 125022998; phosphatidylinositol phospholipase C, beta: 124998714, plcb1l, plcb3, 125018743, plcb2; phosphatidylinositol phospholipase C, gamma-2: plcg2; phosphatidylinositol phospholipase C, epsilon: plce1; phosphatidylinositol phospholipase C, zeta: 125015399; phosphatidylinositol phospholipase C, eta: plch2a, plch2b, plch1.
  Inositol 1-phosphate <=> myo-Inositol. Inositol 1-phosphate + H2O <=> myo-Inositol + Orthophosphate (R01185, EC 3.1.3.25). Catalysed by myo-inositol-1(or 4)-monophosphatase: 124995648, 124995649, impa1.
  myo-Inositol + CDP-diacylglycerol <=> 1-Phosphatidyl-D-myo-inositol. CDP-diacylglycerol + myo-Inositol <=> CMP + 1-Phosphatidyl-D-myo-inositol (R01802, EC 2.7.8.11). Catalysed by CDP-diacylglycerol--inositol 3-phosphatidyltransferase: cdipt (124998287).
  1-Phosphatidyl-D-myo-inositol <=> 1-Phosphatidyl-1D-myo-inositol 3-phosphate. ATP + 1-Phosphatidyl-D-myo-inositol <=> ADP + 1-Phosphatidyl-1D-myo-inositol 3-phosphate (R03362, EC 2.7.1.137, 2.7.1.154). Catalysed by phosphatidylinositol 3-kinase: pik3c3 (124997841); phosphatidylinositol-4-phosphate 3-kinase: pik3c2b (125006361), pik3c2a (125014973), pik3c2g (125015398).
  1-Phosphatidyl-D-myo-inositol <=> 1-Phosphatidyl-1D-myo-inositol 3-phosphate. 1-Phosphatidyl-1D-myo-inositol 3-phosphate + H2O <=> 1-Phosphatidyl-D-myo-inositol + Orthophosphate (R03363, EC 3.1.3.64, 3.1.3.67). Catalysed by myotubularin: mtm1 (124998035); phosphatidylinositol-3,4,5-trisphosphate 3-phosphatase and dual-specificity protein phosphatase PTEN: 125018803, ptenb (125022104).
  1-Phosphatidyl-D-myo-inositol <=> 1-Phosphatidyl-1D-myo-inositol 4-phosphate. 1-Phosphatidyl-1D-myo-inositol 4-phosphate + H2O <=> 1-Phosphatidyl-D-myo-inositol + Orthophosphate (R11680, EC 3.1.3.-). Catalysed by phosphatidylinositol 4-phosphatase: 125016976, sacm1la (125019865); phosphatidylinositol 4-phosphatase: inpp5f (125018988).
  1-Phosphatidyl-1D-myo-inositol 4-phosphate <=> 1-Phosphatidyl-D-myo-inositol 4,5-bisphosphate. 1-Phosphatidyl-D-myo-inositol 4,5-bisphosphate + H2O <=> 1-Phosphatidyl-1D-myo-inositol 4-phosphate + Orthophosphate (R04404, EC 3.1.3.36). Catalysed by inositol polyphosphate 5-phosphatase INPP5B/F: ocrl (125007802), inpp5b (125015999); inositol polyphosphate 5-phosphatase INPP5E: inpp5e (125011961); synaptojanin: synj1 (125020708).
  1-Phosphatidyl-1D-myo-inositol 4-phosphate <=> 1-Phosphatidyl-1D-myo-inositol 3,4-bisphosphate. ATP + 1-Phosphatidyl-1D-myo-inositol 4-phosphate <=> ADP + 1-Phosphatidyl-1D-myo-inositol 3,4-bisphosphate (R05795, EC 2.7.1.154). Catalysed by phosphatidylinositol-4-phosphate 3-kinase: pik3c2b, pik3c2a, pik3c2g.
  1-Phosphatidyl-1D-myo-inositol 3,4-bisphosphate <=> 1-Phosphatidyl-1D-myo-inositol 3-phosphate. 1-Phosphatidyl-1D-myo-inositol 3,4-bisphosphate + H2O <=> 1-Phosphatidyl-1D-myo-inositol 3-phosphate + Orthophosphate (R07299, EC 3.1.3.66). Catalysed by inositol polyphosphate-4-phosphatase: 125000976, inpp4b, inpp4aa.
  (GlcN)1 (Ino(acyl)-P)1 (Man)4 (EtN)1 (P)1 <=> (GlcN)1 (Ino(acyl)-P)1 (Man)4 (EtN)2 (P)2. Phosphatidylethanolamine + G00140 <=> 1,2-Diacyl-sn-glycerol + G00141 (R05923, EC 2.7.-.-). Catalysed by GPI ethanolamine phosphate transferase 2/3 subunit F: pigf; GPI ethanolamine phosphate transferase 3 subunit O: pigo.
  (GlcN)1 (Ino(acyl)-P)1 (Man)4 (EtN)2 (P)2 <=> (GlcN)1 (Ino(acyl)-P)1 (Man)4 (EtN)3 (P)3. Phosphatidylethanolamine + G00141 <=> 1,2-Diacyl-sn-glycerol + G00151 (R05924, EC 2.7.-.-). Catalysed by GPI ethanolamine phosphate transferase 2/3 subunit F: pigf; ethanolamine phosphate transferase 2 subunit G: pigg.
  Menaquinone <=> Menaquinol. Menaquinone + H+ + NADH <=> Menaquinol + NAD+ (R02964, EC 1.6.5.2). Catalysed by NAD(P)H dehydrogenase (quinone): nqo1 (125005694), 125017748.
  2-Polyprenyl-6-methoxyphenol <=> 2-Polyprenyl-6-methoxy-1,4-benzoquinone. 2-Polyprenyl-6-methoxyphenol + Oxygen <=> 2-Polyprenyl-6-methoxy-1,4-benzoquinone + H2O (R08773, EC 1.14.13.-). Catalysed by 4-hydroxy-3-polyprenylbenzoate 5-hydroxylase / 2-methoxy-6-polyprenylphenol 4-hydroxylase: coq6.
  2-Polyprenyl-6-methoxy-1,4-benzoquinone <=> 2-Polyprenyl-3-methyl-6-methoxy-1,4-benzoquinone. 2-Polyprenyl-6-methoxy-1,4-benzoquinone + S-Adenosyl-L-methionine <=> 2-Polyprenyl-3-methyl-6-methoxy-1,4-benzoquinone + S-Adenosyl-L-homocysteine (R08774). Catalysed by 2-methoxy-6-polyprenyl-1,4-benzoquinol methylase: coq5.
  2-Polyprenyl-3-methyl-6-methoxy-1,4-benzoquinone <=> 2-Polyprenyl-3-methyl-5-hydroxy-6-methoxy-1,4-benzoquinone. 2-Polyprenyl-3-methyl-6-methoxy-1,4-benzoquinone + Reduced acceptor + Oxygen <=> 2-Polyprenyl-3-methyl-5-hydroxy-6-methoxy-1,4-benzoquinone + Acceptor + H2O (R08775, EC 1.14.13.-). Catalysed by 3-demethoxyubiquinol 3-hydroxylase: coq7.
  L-Homocysteine <=> L-Methionine. S-Methyl-L-methionine + L-Homocysteine <=> 2 L-Methionine (R11063, EC 2.1.1.10). Catalysed by homocysteine S-methyltransferase: zgc:172121 (125009416).
  UDP-glucose <=> D-Glucose 1-phosphate. UDP-glucose + H2O <=> UMP + D-Glucose 1-phosphate (R00287, EC 3.6.1.9). Catalysed by ectonucleotide pyrophosphatase/phosphodiesterase family member 1/3: enpp1, 125019750.
  Sucrose <=> D-Glucose + D-Fructose. Sucrose + H2O <=> D-Fructose + D-Glucose (R00801, EC 3.2.1.20). Catalysed by maltase-glucoamylase: si; lysosomal alpha-glucosidase: gaa (124998012), gaa2 (125004452); neutral alpha-glucosidase C: ganc (125023660).
  D-Glucose 1-phosphate <=> alpha-D-Glucose 1,6-bisphosphate. 3-Phospho-D-glyceroyl phosphate + D-Glucose 1-phosphate <=> 3-Phospho-D-glycerate + alpha-D-Glucose 1,6-bisphosphate (R01660, EC 2.7.1.106). Catalysed by glucose-1,6-bisphosphate synthase: pgm2l1 (125013720).
  alpha,alpha-Trehalose <=> D-Glucose. alpha,alpha-Trehalose + H2O <=> 2 D-Glucose (R00010, EC 3.2.1.28). Catalysed by alpha,alpha-trehalase: treh (125013200).
  Cellobiose <=> D-Glucose. Cellobiose + H2O <=> 2 D-Glucose (R00306, EC 3.2.1.21). Catalysed by beta-glucosidase: gba3.
  Cellodextrin <=> Cellobiose. Cellodextrin + (n-2) H2O <=> (n-2) D-Glucose + Cellobiose (R02887, EC 3.2.1.21). Catalysed by beta-glucosidase: gba3.
  beta-D-Glucoside <=> D-Glucose. beta-D-Glucoside + H2O <=> D-Glucose + ROH (R03527, EC 3.2.1.21). Catalysed by beta-glucosidase: gba3.
  UDP-glucuronate <=> D-Glucuronate. UDP-glucuronate + H2O <=> UDP + D-Glucuronate (R08615, EC 2.4.1.17). Catalysed by glucuronosyltransferase: 125005451, 125005516, 125005517, 125005518, 125005863, 125005864, 125005988, 125010469, 125012034, 125012534, 125014384, 125017945, ugt5g1, 125021631, 125021632, 125022592.
  D-Glucuronolactone <=> D-Glucarate. D-Glucuronolactone + NAD+ + 2 H2O <=> D-Glucarate + NADH + H+ (R02957, EC 1.2.1.3). Catalysed by aldehyde dehydrogenase (NAD+): aldh16a1, 125013531, 125014106, 125016696, 125021607; aldehyde dehydrogenase family 9 member A1: aldh9a1a.1, aldh9a1b; aldehyde dehydrogenase family 7 member A1: aldh7a1.
  L-Arabitol <=> L-Arabinose. L-Arabitol + NAD+ <=> L-Arabinose + NADH + H+ (R01758, EC 1.1.1.21). Catalysed by aldehyde reductase: 125000062, 125000064, 125000065.
  L-Arabitol <=> L-Arabinose. L-Arabitol + NADP+ <=> L-Arabinose + NADPH + H+ (R01759, EC 1.1.1.21). Catalysed by aldehyde reductase: 125000062, 125000064, 125000065.
